Inositol phosphate metabolism in Enterococcus faecalis TX0860
Subsystem of AGORA2 Enterococcus faecalis TX0860, a genome-scale metabolic model of Enterococcus faecalis TX0860, version 2.01. It holds 5 reactions and 5 genes.

1. ATP:1D-Myo-Inositol-1, 3, 4, 6-Tetrakisphosphate 5-Phosphotransferase, EC 2.7.1.140
   ATP + myo-inositol 1,3,4,6-tetrakisphosphate(8-) -> ADP + H+ + myo-inositol 1,3,4,5,6-pentakisphosphate(10-)  (cytosol)
   Genes: WP_002360117.1 or HMPREF9515_RS15590 or HMPREF9515_RS04445

2. Myo-Inositol 1-Phosphatase, EC 3.1.3.25
   H2O + 1D-myo-inositol 1-phosphate(2-) -> myo-inositol + phosphate  (cytosol)
   Genes: HMPREF9515_RS18225

3. Myo-Inositol 3-Phosphatase, EC 3.1.3.25
   H2O + 1D-myo-inositol 3-phosphate(2-) -> myo-inositol + phosphate  (cytosol)
   Genes: HMPREF9515_RS18225

4. Myo-Inositol 4-Phosphatase, EC 3.1.3.25
   H2O + 1D-myo-inositol 4-phosphate(2-) -> myo-inositol + phosphate  (cytosol)
   Genes: HMPREF9515_RS18225

5. ATP:1-phosphatidyl-1D-myo-inositol-4-phosphate 5-phosphotransferase
   ATP + 1-phosphatidyl-1D-myo-inositol 4-phosphate(3-) <-> ADP + H+ + phosphatidylinositol 4,5-bisphosphate  (cytosol)
   Genes: WP_002360319.1